The Consensus Genome-Scale Metabolic Model of Yeast (hongzhonglu/digital_cell_course): Ubiquinone and other terpenoid-quinone biosynthesis
Organism: Saccharomyces cerevisiae S288C
7 reactions and 9 genes.

1. 3-hexaprenyl-4,5-dihydroxybenzoate hydroxylase
   3-hexaprenyl-4-hydroxybenzoic acid + 0.5 oxygen => 3-hexaprenyl-4,5-dihydroxybenzoic acid  (cytoplasm)
   Genes: YAH1 [YPL252C] or ARH1 [YDR376W]
   Evidence: PMID 15792955

2. 4-hydroxybenzoate formation
   4-hydroxybenzoyl-CoA + H2O => 4-hydroxybenzoate + CoA + H+  (mitochondrion)
   Evidence: PMID 11583838

3. geranylgeranyltranstransferase
   geranylgeranyl diphosphate + isopentenyl diphosphate => diphosphate + pentaprenyl diphosphate  (cytoplasm)
   Evidence: PMID 15792955

4. quinone oxidoreductase, EC 1.14.13.-, 2.1.1.114, 2.1.1.201, 2.1.1.64, 2.7.-.-
   2-hexaprenyl-6-methoxy-3-methyl-1,4-benzoquinone + H+ + NADH + oxygen => 2-hexaprenyl-5-hydroxy-6-methoxy-3-methyl-1,4-benzoquinone + H2O + NAD  (mitochondrion)
   Genes: COQ4 [YDR204W] and COQ6 [YGR255C] and COQ9 [YLR201C] and COQ5 [YML110C] and COQ3 [YOL096C] and CAT5 [YOR125C]

5. hexaprenyldihydroxybenzoate methyltransferase, EC 1.14.13.-, 2.1.1.114, 2.1.1.201, 2.1.1.64, 2.7.-.-
   2-hexaprenyl-5-hydroxy-6-methoxy-3-methyl-1,4-benzoquinone + H+ + S-adenosyl-L-methionine => S-adenosyl-L-homocysteine + ubiquinol-6  (mitochondrion)
   Genes: COQ4 [YDR204W] and COQ6 [YGR255C] and COQ9 [YLR201C] and COQ5 [YML110C] and COQ3 [YOL096C] and CAT5 [YOR125C]

6. chorismate pyruvate lyase
   chorismate => 4-hydroxybenzoate + pyruvate  (cytoplasm)

7. NADPH2:quinone oxidoreductase, EC 1.6.5.5
   H+ + NADPH + 2 quinone <=> NADP(+) + 2 1,4-benzosemiquinone  (cytoplasm)
   Genes: ZTA1 [YBR046C]
   Note: added after new annotation (PR #142)